CFT073 (PaulineGHG/aucomana): L-proline biosynthesis I
Organism: an organism or community that the file does not name
4 reactions and 3 genes.

1. Glutamate 5-kinase (GLUTKIN-RXN)
   L-glutamate + ATP -> γ-L-glutamyl 5-phosphate + ADP  (cytosol)
   Genes: c0389

2. Gamma-glutamyl phosphate reductase (GLUTSEMIALDEHYDROG-RXN)
   H+ + γ-L-glutamyl 5-phosphate + NADPH -> NADP+ + L-glutamate-5-semialdehyde + phosphate  (cytosol)
   Genes: c0390

3. L-glutamate 5-semialdehyde dehydratase (spontaneous) (SPONTPRO-RXN)
   H+ + H2O + (S)-1-pyrroline-5-carboxylate <-> L-glutamate-5-semialdehyde  (cytosol)

4. Pyrroline-5-carboxylate reductase (PYRROLINECARBREDUCT-RXN)
   (S)-1-pyrroline-5-carboxylate + 2 H+ + NAD(P)H -> L-proline + NAD(P)+  (cytosol)
   Genes: c0493

Genes: c0389, c0390, c0493